Nucleotide Metabolism in an organism or community that the file does not name
Subsystem of CS_bin_19_pep (JianfengLiu1/Biohydrogen_GEMs_iMeta), a genome-scale metabolic model of an organism or community that the file does not name. It holds 35 reactions and 8 genes.
The model file names no subsystems; reactions are grouped by the subsystem or pathway that their identifiers have in BiGG, VMH, KEGG or MetaCyc, so a group may be only a fragment of its pathway.

1. Adenylate kinase (Inorganic triphosphate), EC 2.7.4.3
   AMP + Inorganic triphosphate <-> ADP + Diphosphate  (cytosol)
   Genes: CS_bin_19_GM001460

2. Adenylate kinase (Inorganic triphosphate)
   AMP + Inorganic triphosphate <-> ADP + Diphosphate  (cytosol)

3. NCAIR synthetase and NCAIR mutase
   5-amino-1-(5-phospho-D-ribosyl)imidazole + ATP + Bicarbonate -> 5-amino-1-(5-phospho-D-ribosyl)imidazole-4-carboxylate + ADP + H+ + Phosphate  (cytosol)
   Genes: CS_bin_19_GM001462

4. DTTP cytidine 5'-phosphotransferase
   Cytidine + DTTP <-> CMP + DTDP + H+  (cytosol)
   Genes: CS_bin_19_GM000680

5. CTP synthase  NH3, EC 6.3.4.2
   ATP + Ammonium + UTP -> ADP + CTP + 2 H+ + Phosphate  (cytosol)
   Genes: CS_bin_19_GM000805

6. Cytidine kinase (ATP)
   ATP + Cytidine -> ADP + CMP + H+  (cytosol)
   Genes: CS_bin_19_GM000680

7. Cytidine kinase (GTP)
   Cytidine + GTP -> CMP + GDP + H+  (cytosol)
   Genes: CS_bin_19_GM000680

8. Cytidylate kinase (dCMP,dGTP)
   Cytidine + DGTP <-> CMP + DGDP + H+  (cytosol)
   Genes: CS_bin_19_GM000680

9. DATP cytidine 5'-phosphotransferase
   Cytidine + DATP -> CMP + DADP + H+  (cytosol)
   Genes: CS_bin_19_GM000680

10. Deoxyadenosine kinase
   ATP + Deoxyadenosine -> ADP + DAMP + H+  (cytosol)
   Genes: CS_bin_19_GM000126

11. DATP uridine 5'-phosphotransferase
   DATP + Uridine -> DADP + UMP + H+  (cytosol)
   Genes: CS_bin_19_GM000680

12. DCTP cytidine 5'-phosphotransferase
   Cytidine + DCTP -> CMP + DCDP + H+  (cytosol)
   Genes: CS_bin_19_GM000680

13. ATP deoxyguanosine 5'-phosphotransferase
   ATP + Deoxyguanosine -> ADP + DGMP + H+  (cytosol)
   Genes: CS_bin_19_GM000126

14. DGTP uridine 5'-phosphotransferase
   DGTP + Uridine -> DGDP + UMP + H+  (cytosol)
   Genes: CS_bin_19_GM000680

15. Dihydoorotic acid dehydrogenase NAD
   (S)-Dihydroorotate + NAD+ -> H+ + NADH + Orotate  (cytosol)
   Genes: CS_bin_19_GM001491

16. DTTP uridine 5'-phosphotransferase
   DTTP + Uridine -> DTDP + UMP + H+  (cytosol)
   Genes: CS_bin_19_GM000680

17. DUTP cytidine 5'-phosphotransferase
   Cytidine + DUTP -> CMP + DUDP + H+  (cytosol)
   Genes: CS_bin_19_GM000680

18. DUTP uridine 5'-phosphotransferase
   DUTP + Uridine -> DUDP + UMP + H+  (cytosol)
   Genes: CS_bin_19_GM000680

19. Nucleoside triphosphate pyrophosphorylase (ditp)
   DITP(4-) + H2O -> DIMP C10H12N4O7P + Diphosphate + H+  (cytosol)
   Genes: CS_bin_19_GM001204

20. Nucleoside triphosphate pyrophosphorylase (xtp)
   H2O + XTP -> Diphosphate + Xanthosine 5'-phosphate + H+  (cytosol)
   Genes: CS_bin_19_GM001204

21. Nucleoside triphosphate pyrophosphorylase (dgtp)
   DGTP + H2O -> DGMP + Diphosphate + H+  (cytosol)
   Genes: CS_bin_19_GM001204

22. Nucleoside triphosphate pyrophosphorylase (gtp)
   GTP + H2O -> GMP + Diphosphate + H+  (cytosol)
   Genes: CS_bin_19_GM001204

23. Nucleoside triphosphate pyrophosphorylase (utp)
   H2O + UTP -> Diphosphate + UMP + H+  (cytosol)
   Genes: CS_bin_19_GM001204

24. Nucleoside triphosphate pyrophosphorylase (itp)
   H2O + ITP -> IMP + Diphosphate + H+  (cytosol)
   Genes: CS_bin_19_GM001204

25. Purine-nucleoside phosphorylase (Deoxyguanosine)
   Deoxyguanosine + Phosphate <-> 2-Deoxy-D-ribose 1-phosphate + Guanine  (cytosol)

26. Purine-nucleoside phosphorylase (Deoxyinosine)
   Deoxyinosine + Phosphate <-> 2-Deoxy-D-ribose 1-phosphate + Hypoxanthine  (cytosol)

27. Thymidine kinase (ATP:thymidine)
   ATP + Thymidine -> ADP + DTMP + H+  (cytosol)
   Genes: CS_bin_19_GM000690

28. UTP cytidine 5'-phosphotransferase
   Cytidine + UTP -> CMP + UDP + H+  (cytosol)
   Genes: CS_bin_19_GM000680

29. DCTP uridine 5'-phosphotransferase
   DCTP + Uridine -> DCDP + UMP + H+  (cytosol)
   Genes: CS_bin_19_GM000680

30. UTP uridine 5'-phosphotransferase
   Uridine + UTP -> UDP + UMP + H+  (cytosol)
   Genes: CS_bin_19_GM000680

31. Uridine kinase (ATP:Uridine)
   ATP + Uridine -> ADP + UMP + H+  (cytosol)
   Genes: CS_bin_19_GM000680

32. Uridine kinase (GTP:Uridine)
   GTP + Uridine -> GDP + UMP + H+  (cytosol)
   Genes: CS_bin_19_GM000680

33. Uridine kinase (ITP:Uridine)
   ITP + Uridine -> IDP + UMP + H+  (cytosol)
   Genes: CS_bin_19_GM000680

34. Deoxyuridine kinase (ATP:Deoxyuridine)
   ATP + Deoxyuridine -> ADP + DUMP + H+  (cytosol)
   Genes: CS_bin_19_GM000690

35. 5'-nucleotidase (dUMP)
   DUMP + H2O -> Deoxyuridine + Phosphate  (cytosol)
   Genes: CS_bin_19_GM000690